One subsystem of GCF_001423465 (apachecolab/GEM-Generation-Pipeline), a genome-scale metabolic model of an organism or community that the file does not name: 35 reactions and 35 genes.
The model file names no subsystems; reactions are grouped by the subsystem or pathway that their identifiers have in BiGG, VMH, KEGG or MetaCyc, so a group may be only a fragment of its pathway.

1. L-alanyl-gamma-L-glutamate peptidase, EC 3.4.13.18
   L-alanine-L-glutamate + H2O → L-Alanine + L-Glutamate  (cytosol)
   Genes: WP_049861829.1 or WP_056843144.1

2. Murein D,D-endopeptidase (murein3px4p) (periplasm)
   H2O + Two disacharide linked murein units, tripeptide crosslinked tetrapeptide (A2pm->D-ala) (middle of chain) → Two linked disacharide tetrapeptide and tripeptide murein units (uncrosslinked, middle of chain)  (periplasm)
   Genes: WP_049858730.1 or WP_049859063.1 or WP_049859064.1 or WP_056843596.1 or WP_056845332.1 or WP_082484677.1

3. Murein lytic transglycosylase (murein4p3p) (periplasm)
   Two linked disacharide tetrapeptide and tripeptide murein units (uncrosslinked, middle of chain) → N-Acetyl-D-glucosamine(anhydrous)N-Acetylmuramyl-tripeptide + N-Acetyl-D-glucosamine(anhydrous)N-Acetylmuramyl-tetrapeptide  (periplasm)
   Genes: WP_056843083.1 or WP_056843575.1 or WP_056843998.1 or WP_056844002.1 or WP_056844198.1 or WP_236707063.1

4. N-Acetyl-D-glucosamine(anhydrous)N-Acetylmuramyl-tripeptide amidase (periplasm)
   N-Acetyl-D-glucosamine(anhydrous)N-Acetylmuramyl-tripeptide + H2O → L-alanine-D-glutamate-meso-2,6-diaminoheptanedioate + N-Acetyl-D-glucosamine(anhydrous)N-Acetylmuramic acid  (periplasm)
   Genes: WP_056844895.1 or WP_197979193.1

5. Tripeptide (LalaDgluMdap) transport via ABC system (periplasm)
   L-alanine-D-glutamate-meso-2,6-diaminoheptanedioate [periplasm] + ATP [cytosol] + H2O [cytosol] → L-alanine-D-glutamate-meso-2,6-diaminoheptanedioate [cytosol] + ADP [cytosol] + H+ [cytosol] + Phosphate [cytosol]
   Genes: WP_049858843.1 or WP_056842435.1 or WP_056843577.1 or WP_056843578.1 or WP_056843579.1 or WP_082484729.1 or (WP_049858630.1 and WP_082484729.1)

6. UDP-N-acetylmuramate:L-alanyl-gamma-D-glutamyl-meso-diaminopimelate ligase
   L-alanine-D-glutamate-meso-2,6-diaminoheptanedioate + ATP + UDP-N-acetylmuramate → ADP + H+ + Phosphate + UDP-N-acetylmuramoyl-L-alanyl-D-gamma-glutamyl-meso-2,6-diaminopimelate  (cytosol)
   Genes: WP_049860827.1

7. GlcNAc-anhMurNAc transport in via proton symport (periplasm)
   N-Acetyl-D-glucosamine(anhydrous)N-Acetylmuramic acid [periplasm] + H+ [periplasm] → N-Acetyl-D-glucosamine(anhydrous)N-Acetylmuramic acid [cytosol] + H+ [cytosol]
   Genes: WP_056845062.1

8. N-Acetyl-D-glucosamine(anhydrous)N-Acetylmuramyl beta -1,4-N-acetylglucosaminidase
   N-Acetyl-D-glucosamine(anhydrous)N-Acetylmuramic acid + H2O → N-Acetyl-D-glucosamine + 1,6-anhydrous-N-Acetylmuramate  (cytosol)
   Genes: WP_056843075.1

9. N-acetylglucosamine kinase, EC 2.7.1.59
   N-Acetyl-D-glucosamine + ATP → N-Acetyl-D-glucosamine 6-phosphate + ADP + H+  (cytosol)

10. 1,6-anhydrous-N-Acetylmuramate kinase
   1,6-anhydrous-N-Acetylmuramate + ATP + H2O → N-acetylmuramate 6-phosphate + ADP + H+  (cytosol)
   Genes: WP_056845331.1

11. GlcNAc-anhMurNAc tripeptide transport in via proton symport (periplasm)
   N-Acetyl-D-glucosamine(anhydrous)N-Acetylmuramyl-tripeptide [periplasm] + H+ [periplasm] → N-Acetyl-D-glucosamine(anhydrous)N-Acetylmuramyl-tripeptide [cytosol] + H+ [cytosol]
   Genes: WP_056845062.1

12. N-Acetyl-D-glucosamine(anhydrous)N-Acetylmuramyl-tripeptide amidase
   N-Acetyl-D-glucosamine(anhydrous)N-Acetylmuramyl-tripeptide + H2O → L-alanine-D-glutamate-meso-2,6-diaminoheptanedioate + N-Acetyl-D-glucosamine(anhydrous)N-Acetylmuramic acid  (cytosol)
   Genes: WP_056844117.1

13. N-Acetyl-D-glucosamine(anhydrous)N-Acetylmuramyl-tripeptide beta -1,4-N-acetylglucosaminidase
   N-Acetyl-D-glucosamine(anhydrous)N-Acetylmuramyl-tripeptide + H2O → N-Acetyl-D-glucosamine + 1,6-anhydrous-N-Acetylmuramyl-tripeptide  (cytosol)
   Genes: WP_056843075.1

14. Anhydrous-N-Acetylmuramyl-tripeptide amidase
   1,6-anhydrous-N-Acetylmuramyl-tripeptide + H2O → L-alanine-D-glutamate-meso-2,6-diaminoheptanedioate + 1,6-anhydrous-N-Acetylmuramate  (cytosol)
   Genes: WP_056844117.1

15. N-Acetyl-D-glucosamine(anhydrous)N-Acetylmuramyl-tetrapeptide amidase (periplasm)
   N-Acetyl-D-glucosamine(anhydrous)N-Acetylmuramyl-tetrapeptide + H2O → L-alanine-D-glutamate-meso-2,6-diaminoheptanedioate-D-alanine + N-Acetyl-D-glucosamine(anhydrous)N-Acetylmuramic acid  (periplasm)
   Genes: WP_056844895.1 or WP_197979193.1

16. Tetrapeptide L,D-carboxypeptidase (periplasm)
   L-alanine-D-glutamate-meso-2,6-diaminoheptanedioate-D-alanine + H2O → L-alanine-D-glutamate-meso-2,6-diaminoheptanedioate + D-Alanine  (periplasm)
   Genes: WP_049859063.1

17. Tetrapeptide (LalaDgluMdapDala) transport via ABC system (periplasm)
   L-alanine-D-glutamate-meso-2,6-diaminoheptanedioate-D-alanine [periplasm] + ATP [cytosol] + H2O [cytosol] → L-alanine-D-glutamate-meso-2,6-diaminoheptanedioate-D-alanine [cytosol] + ADP [cytosol] + H+ [cytosol] + Phosphate [cytosol]
   Genes: WP_049858843.1 or WP_056842435.1 or WP_056843577.1 or WP_056843578.1 or WP_056843579.1 or WP_082484729.1 or (WP_049858630.1 and WP_082484729.1)

18. Tetrapeptide L,D-carboxypeptidase
   L-alanine-D-glutamate-meso-2,6-diaminoheptanedioate-D-alanine + H2O → L-alanine-D-glutamate-meso-2,6-diaminoheptanedioate + D-Alanine  (cytosol)
   Genes: WP_056844001.1

19. UDP-N-acetylmuramate:L-alanyl-gamma-D-glutamyl-meso-diaminopimelate-D-alanine ligase
   L-alanine-D-glutamate-meso-2,6-diaminoheptanedioate-D-alanine + ATP + UDP-N-acetylmuramate → ADP + H+ + Phosphate + UDP-N-acetylmuramoyl-L-alanyl-D-gamma-glutamyl-meso-2,6-diaminopimelate-D-alanine  (cytosol)
   Genes: WP_049860827.1

20. UDP-N-acetylmuramoyl-L-alanyl-D-gamma-glutamyl-meso-2,6-diaminopimelate-D-alanine L,D-carboxypeptidase
   H2O + UDP-N-acetylmuramoyl-L-alanyl-D-gamma-glutamyl-meso-2,6-diaminopimelate-D-alanine → D-Alanine + UDP-N-acetylmuramoyl-L-alanyl-D-gamma-glutamyl-meso-2,6-diaminopimelate  (cytosol)
   Genes: WP_056844001.1

21. N-Acetyl-D-glucosamine(anhydrous)N-Acetylmuramyl-tetrapeptide L,D-carboxypeptidase (periplasmic)
   N-Acetyl-D-glucosamine(anhydrous)N-Acetylmuramyl-tetrapeptide + H2O → D-Alanine + N-Acetyl-D-glucosamine(anhydrous)N-Acetylmuramyl-tripeptide  (periplasm)
   Genes: WP_049859063.1

22. GlcNAc-anhMurNAc tetrapeptide transport in via proton symport (periplasm)
   N-Acetyl-D-glucosamine(anhydrous)N-Acetylmuramyl-tetrapeptide [periplasm] + H+ [periplasm] → N-Acetyl-D-glucosamine(anhydrous)N-Acetylmuramyl-tetrapeptide [cytosol] + H+ [cytosol]
   Genes: WP_056845062.1

23. N-Acetyl-D-glucosamine(anhydrous)N-Acetylmuramyl-tetrapeptide amidase
   N-Acetyl-D-glucosamine(anhydrous)N-Acetylmuramyl-tetrapeptide + H2O → L-alanine-D-glutamate-meso-2,6-diaminoheptanedioate-D-alanine + N-Acetyl-D-glucosamine(anhydrous)N-Acetylmuramic acid  (cytosol)
   Genes: WP_056844117.1

24. N-Acetyl-D-glucosamine(anhydrous)N-Acetylmuramyl-tetrapeptide L,D-carboxypeptidase
   N-Acetyl-D-glucosamine(anhydrous)N-Acetylmuramyl-tetrapeptide + H2O → D-Alanine + N-Acetyl-D-glucosamine(anhydrous)N-Acetylmuramyl-tripeptide  (cytosol)
   Genes: WP_056844001.1

25. N-Acetyl-D-glucosamine(anhydrous)N-Acetylmuramyl-tetrapeptide beta -1,4-N-acetylglucosaminidase
   N-Acetyl-D-glucosamine(anhydrous)N-Acetylmuramyl-tetrapeptide + H2O → N-Acetyl-D-glucosamine + 1,6-anhydrous-N-Acetylmuramyl-tetrapeptide  (cytosol)
   Genes: WP_056843075.1

26. Anhydrous-N-Acetylmuramyl-tetrapeptide amidase
   1,6-anhydrous-N-Acetylmuramyl-tetrapeptide + H2O → L-alanine-D-glutamate-meso-2,6-diaminoheptanedioate-D-alanine + 1,6-anhydrous-N-Acetylmuramate  (cytosol)
   Genes: WP_056844117.1

27. Anhydrous-N-Acetylmuramyl-tetrapeptide L,D-carboxypeptidase
   1,6-anhydrous-N-Acetylmuramyl-tetrapeptide + H2O → D-Alanine + 1,6-anhydrous-N-Acetylmuramyl-tripeptide  (cytosol)
   Genes: WP_056844001.1

28. Murein D,D-endopeptidase (murein5px4p) (periplasm)
   H2O + Two disacharide linked murein units, pentapeptide crosslinked tetrapeptide (A2pm->D-ala) (middle of chain) → Two linked disacharide pentapeptide and tetrapeptide murein units (uncrosslinked, middle of chain)  (periplasm)
   Genes: WP_049858730.1 or WP_049859063.1 or WP_049859064.1 or WP_056843596.1 or WP_056845332.1 or WP_082484677.1

29. Murein D,D-endopeptidase (murein4px4px4p) (periplasm)
   H2O + Three disacharide linked murein units (tetrapeptide crosslinked tetrapeptide (A2pm->D-ala) & tetrapeptide corsslinked tetrapeptide (A2pm->D-ala)) (middle of chain) → Three disacharide linked murein units (tetrapeptide crosslinked tetrapeptide (A2pm->D-ala), one uncrosslinked tetrapaptide) (middle of chain)  (periplasm)
   Genes: WP_049858730.1 or WP_049859063.1 or WP_049859064.1 or WP_056843596.1 or WP_056845332.1 or WP_082484677.1

30. Murein lytic transglycosylase (murein4px4p4p) (periplasm)
   Three disacharide linked murein units (tetrapeptide crosslinked tetrapeptide (A2pm->D-ala), one uncrosslinked tetrapaptide) (middle of chain) → N-Acetyl-D-glucosamine(anhydrous)N-Acetylmuramyl-tetrapeptide + Two disacharide linked murein units, tetrapeptide corsslinked tetrapeptide (A2pm->D-ala) (middle of chain)  (periplasm)
   Genes: WP_056843083.1 or WP_056843575.1 or WP_056843998.1 or WP_056844002.1 or WP_056844198.1 or WP_236707063.1

31. Murein D,D-endopeptidase (murein4px4p) (periplasm)
   H2O + Two disacharide linked murein units, tetrapeptide corsslinked tetrapeptide (A2pm->D-ala) (middle of chain) → Two linked disacharide tetrapeptide murein units (uncrosslinked, middle of chain)  (periplasm)
   Genes: WP_049858730.1 or WP_049859063.1 or WP_049859064.1 or WP_056843596.1 or WP_056845332.1 or WP_082484677.1

32. Murein lytic transglycosylase (murein4p4p) (periplasm)
   Two linked disacharide tetrapeptide murein units (uncrosslinked, middle of chain) → 2 N-Acetyl-D-glucosamine(anhydrous)N-Acetylmuramyl-tetrapeptide  (periplasm)
   Genes: WP_056843083.1 or WP_056843575.1 or WP_056843998.1 or WP_056844002.1 or WP_056844198.1 or WP_236707063.1

33. Murein L,D-endopeptidase (murein3px3p) (periplasm)
   H2O + Two disacharide linked murein units, tripeptide crosslinked tripeptide (A2pm->A2pm) (middle of chain) → Two linked disacharide tripeptide murein units (uncrosslinked, middle of chain)  (periplasm)
   Genes: WP_049861211.1 or WP_049861684.1 or WP_056843828.1 or WP_056844456.1 or WP_056844470.1 or WP_056844998.1

34. Murein lytic transglycosylase (murein3p3p) (periplasm)
   Two linked disacharide tripeptide murein units (uncrosslinked, middle of chain) → 2 N-Acetyl-D-glucosamine(anhydrous)N-Acetylmuramyl-tripeptide  (periplasm)
   Genes: WP_056843083.1 or WP_056843575.1 or WP_056843998.1 or WP_056844002.1 or WP_056844198.1 or WP_236707063.1

35. Murein L,D-endopeptidase (murein5px3p) (periplasm)
   H2O + Two disacharide linked murein units, pentapeptide corsslinked tripeptide (A2pm->A2pm) (middle of chain) → Two linked disacharide pentapeptide and tripeptide murein units (uncrosslinked, middle of chain)  (periplasm)
   Genes: WP_049861211.1 or WP_049861684.1 or WP_056843828.1 or WP_056844456.1 or WP_056844470.1 or WP_056844998.1

Subsystem: Murein Recycling